Inorganic Ion Transport and Metabolism in Gottschalkia purinilyticum DSM 1384
Subsystem of EMBL GEMs Gottschalkia purinilyticum DSM 1384, a genome-scale metabolic model of Gottschalkia purinilyticum DSM 1384. It holds 21 reactions and 16 genes.
The model file names no subsystems; reactions are grouped by the subsystem or pathway that their identifiers have in BiGG, VMH, KEGG or MetaCyc, so a group may be only a fragment of its pathway.

1. Calcium / sodium antiporter (1:1)
   Calcium [cytosol] + Sodium [periplasm] <=> Sodium [cytosol] + Calcium [periplasm]
   Genes: WP_050354010.1

2. Cadmium (+2) transport in via permease (no H+)
   Cadmium [periplasm] => Cadmium [cytosol]
   Genes: WP_050354113.1 or WP_097677567.1

3. Copper transport in via permease (no H+)
   Cu2+ [periplasm] => Cu2+ [cytosol]
   Genes: WP_050354113.1 or WP_097677567.1

4. FMNH2-dependent monooxygenase (methanesulfonate), EC 1.14.14.5
   Reduced FMN + Methanesulfonate + O2 => Formaldehyde + FMN + H+ + H2O + Sulfite  (cytosol)

5. Iron (II) transport via ABC system (periplasm)
   ATP [cytosol] + H2O [cytosol] + Fe2+ [periplasm] => ADP [cytosol] + Fe2+ [cytosol] + H+ [cytosol] + Phosphate [cytosol]
   Genes: WP_050354420.1 or WP_050356002.1

6. Iron (+2) transport in via permease (no H+)
   Fe2+ [periplasm] => Fe2+ [cytosol]
   Genes: WP_050354113.1 or WP_097677567.1

7. Ferroxidase, EC 1.16.3.1
   4 Fe2+ + 4 H+ + O2 => 4 Fe3+ + 2 H2O  (periplasm)

8. Magnesium (Mg+2) ABC transporter (ubtake, periplasm), EC 3.6.3.2
   ATP [cytosol] + H2O [cytosol] + Magnesium [periplasm] => ADP [cytosol] + H+ [cytosol] + Magnesium [cytosol] + Phosphate [cytosol]
   Genes: WP_050353797.1 or WP_050354952.1 or WP_050356059.1 or WP_097677550.1

9. Manganese transport in via permease (no H+)
   Mn2+ [periplasm] => Mn2+ [cytosol]
   Genes: WP_050354113.1 or WP_097677567.1

10. Molybdate transport via ABC system (periplasm), EC 3.6.3.29
   ATP [cytosol] + H2O [cytosol] + Molybdate [periplasm] => ADP [cytosol] + H+ [cytosol] + Molybdate [cytosol] + Phosphate [cytosol]
   Genes: WP_050355414.1 and WP_050355415.1 and WP_050355416.1 and WP_082154168.1

11. Sodium transport out via proton antiport (cytoplasm to periplasm)
   Sodium [cytosol] + H+ [periplasm] => H+ [cytosol] + Sodium [periplasm]
   Genes: WP_050355186.1

12. Ammonia reversible transport (periplasm)
   Ammonium [periplasm] <=> Ammonium [cytosol]
   Genes: none (spontaneous)

13. O2 transport via diffusion (periplasm)
   O2 [periplasm] <=> O2 [cytosol]
   Genes: none (spontaneous)

14. Sulfate transport via ABC system (periplasm), EC 3.6.3.25
   ATP [cytosol] + H2O [cytosol] + Sulfate [periplasm] => ADP [cytosol] + H+ [cytosol] + Phosphate [cytosol] + Sulfate [cytosol]
   Genes: (WP_050355414.1 and WP_050355415.1 and WP_050355416.1 and WP_082154168.1) or (WP_050355415.1 and WP_050355416.1 and WP_050356357.1 and WP_082154168.1)

15. Thiosulfate transport via ABC system (periplasm), EC 3.6.3.25
   ATP [cytosol] + H2O [cytosol] + Thiosulfate [periplasm] => ADP [cytosol] + H+ [cytosol] + Phosphate [cytosol] + Thiosulfate [cytosol]
   Genes: (WP_050355414.1 and WP_050355415.1 and WP_050355416.1 and WP_082154168.1) or (WP_050355415.1 and WP_050355416.1 and WP_050356357.1 and WP_082154168.1)

16. Cobalt (Co+2) transport out via proton antiport (periplasm)
   Co2+ [cytosol] + H+ [periplasm] => H+ [cytosol] + Co2+ [periplasm]

17. Cobalt transport in via permease (no H+)
   Co2+ [periplasm] => Co2+ [cytosol]
   Genes: WP_050354113.1 or WP_097677567.1

18. Nickle (Ni+2) transport out via proton antiport (periplasm)
   Nickel [cytosol] + H+ [periplasm] => H+ [cytosol] + Nickel [periplasm]

19. Nickel transport via ABC system (uptake, periplasm), EC 3.6.3.24
   ATP [cytosol] + H2O [cytosol] + Nickel [periplasm] => ADP [cytosol] + H+ [cytosol] + Nickel [cytosol] + Phosphate [cytosol]
   Genes: WP_050356059.1

20. Zinc (Zn+2) ABC transporter, efflux (periplasm), EC 3.6.3.5
   ATP [cytosol] + H2O [cytosol] + Zinc [cytosol] => ADP [cytosol] + H+ [cytosol] + Phosphate [cytosol] + Zinc [periplasm]
   Genes: WP_050355555.1

21. Zinc transport in via permease (no H+)
   Zinc [periplasm] => Zinc [cytosol]
   Genes: WP_050354113.1 or WP_097677567.1

Genes: WP_050354010.1, WP_050354113.1, WP_097677567.1, WP_050354420.1, WP_050356002.1, WP_050353797.1, WP_050354952.1, WP_050356059.1, WP_097677550.1, WP_050355414.1, WP_050355415.1, WP_050355416.1, WP_082154168.1, WP_050355186.1, WP_050356357.1, WP_050355555.1